SRR9275506.asm1 (Gibbons-Lab/2021_microbiome_course_data), a genome-scale metabolic model of an organism or community that the file does not name: subsystems with one or two reactions
The model file names no subsystems; reactions are grouped by the subsystem or pathway that their identifiers have in BiGG, VMH, KEGG or MetaCyc, so a group may be only a fragment of its pathway.

Pantothenate and CoA biosynthesis
- 2-Dehydropantoate ⇌ 3-Methyl-2-oxobutanoate + Formaldehyde in the cytosol. 2-dehydropantoate formaldehyde-lyase (3-methyl-2-oxobutanoate-forming) (EC 2.1.2.11, 4.1.2.12), no gene assigned.

Benzoate degradation
- CoA + 3-Oxoadipyl-CoA → Acetyl-CoA + Succinyl-CoA in the cytosol. 3-oxoadipyl-CoA thiolase (EC 2.3.1.16, 2.3.1.174), no gene assigned.
- 4-Carboxymuconolactone + H+ → 5-Oxo-4,5-dihydrofuran-2-acetate + CO2 in the cytosol. 4 carboxymuconolactone decarboxylase (EC 4.1.1.44), encoded by k141_28_104.

Aminosugars metabolism
- N-Acetyl-D-glucosamine 6-phosphate ⇌ N-Acetyl-D-glucosamine 1-phosphate in the cytosol. Phosphoacetylglucosamine mutase (EC 5.4.2.3), encoded by k141_12_5.

Riboflavin metabolism
- FMN C17H19N4O9P + H2O → Phosphate + Riboflavin C17H20N4O6 in the cytosol. Acid phosphatase (FMN) (EC 3.1.3.102, 3.1.3.2), encoded by k141_35_217 or k141_56_218.
- 2 5 Diamino 6 hydroxy 4 5 phosphoribosylamino pyrimidine + H2O + H+ → 5-Amino-6-(5'-phosphoribosylamino)uracil + Ammonium in the cytosol. Diaminohydroxyphosphoribosylaminopyrimidine deaminase, encoded by k141_56_236.

Selenoamino acid metabolism
- O-Acetyl-L-serine + Selenide → Acetate + Selenocysteine in the cytosol. O3-Acetyl-L-serine acetate-lyase (adding hydrogen sulfide), cytosol (EC 2.5.1.47), encoded by k141_56_317.
- NADPH + Selenocysteine → L-Alanine + NADP+ + Selenide in the cytosol. Selenocysteine lyase (nadph), encoded by k141_33_101.

Nucleotides
- DAMP + DATP ⇌ 2 DADP in the cytosol. Adenylate kinase (d form), encoded by k141_56_170.
- ADPglucose + H2O → AMP + D-Glucose 1-phosphate + 2 H+ in the cytosol. ADPglucose diphosphatase (EC 3.6.1.13, 3.6.1.21, 3.6.1.9), encoded by k141_33_134.

Amino acid metabolism: Cysteine and Methionine metabolism
- O Acetyl L homoserine + Hydrogen sulfide → Acetate + L-Homocysteine + H+ in the cytosol. O-aceytlhomoserine thiol lyase, encoded by k141_56_239 or k141_57_70.

IMP Biosynthesis
- 5-amino-1-(5-phospho-D-ribosyl)imidazole + CO2 ⇌ 5-amino-1-(5-phospho-D-ribosyl)imidazole-4-carboxylate + H+ in the cytosol. Phosphoribosylaminoimidazole carboxylase (EC 4.1.1.21), encoded by k141_56_343 or k141_56_344 or (k141_56_343 and k141_56_344).

Stickland Reaction
- (S)-3-Methyl-2-oxopentanoate + L-Glutamate ⇌ 2-Oxoglutarate + L-Isoleucine in the cytosol. Branched-chain-amino-acid transaminase, encoded by k141_33_68 or k141_58_84.
- 2-Oxoglutarate + D-Alanine ⇌ D-Glutamate + Pyruvate in the cytosol. D-alanine transaminase (EC 2.6.1.21), encoded by k141_47_25.

Glycerolipid metabolism
- D-Glyceraldehyde + H+ + NADPH ⇌ Glycerol + NADP+ in the cytosol. Alcohol dehydrogenase  glycerol  NADP (EC 1.1.1.2, 1.1.1.21, 1.1.1.372, 1.1.1.72), encoded by k141_28_123 or k141_35_45 or k141_47_97 or k141_56_147 or k141_56_221.

Other Amino Acid Metabolism
- Acetamide + H2O → Acetate + Ammonium in the cytosol. Amidase (EC 3.5.1.4), encoded by k141_47_47.
- Choline + NAD+ → Betaine aldehyde + H+ + NADH in the cytosol. Choline dehydrogenase (EC 1.1.1.1), encoded by k141_56_147 or k141_56_221.

Phenylalanine, tyrosine and tryptophan biosynthesis
- Chorismate + Ammonium → Anthranilate + H2O + H+ + Pyruvate in the cytosol. Anthranilate synthase 2 (EC 4.1.3.27), encoded by k141_33_23 or k141_58_46 or (k141_33_23 and k141_58_46).

Cofactor and Prosthetic Group Biosynthesis, Pantothenate and CoA Biosynthesis
- ATP + H+ + Pantetheine 4'-phosphate → Dephospho-CoA + Diphosphate in the cytosol. ATP:pantetheine-4'-phosphate adenylyltransferase (EC 2.7.7.3), encoded by k141_56_55.

Alanine, aspartate and glutamate metabolism
- L-Aspartate + H+ → L-Alanine + CO2 in the cytosol. Aspartate 4-decarboxylase (EC 4.1.1.12), encoded by k141_16_13.

Cell Envelope Biosynthesis, Cellulose Metabolism
- Cellobiose + H2O → 2 D-Glucose in the periplasm. Beta glucosidase  periplasmic, encoded by k141_16_35.

Cellulose Metabolism
- Cellobiose + Phosphate ⇌ D-Glucose 1-phosphate + D-Glucose in the cytosol. Cellobiose phosphorylase (EC 2.4.1.20), encoded by k141_56_269.

Carbon metabolism
- Carbon monoxide + 2 Oxidized ferredoxin + H2O ⇌ CO2 + 2 Reduced ferredoxin + 2 H+ in the cytosol. MNXR26399, no gene assigned.

Heavy Metal Tolerance
- Copper [cytosol] + H+ [periplasm] + Potassium [periplasm] → Copper [periplasm] + H+ [cytosol] + Potassium [cytosol]. Copper  Cu2  transport out via proton antiport  periplasm, encoded by k141_35_93.

One carbon pool by folate
- 7,8-Dihydrofolate + H+ + NADH → NAD+ + 5,6,7,8-Tetrahydrofolate in the cytosol. Dihydrofolate reductase (NAD+) (EC 1.5.1.3), encoded by k141_56_216.
- S Aminomethyldihydrolipoylprotein CH6NS2X + 5,6,7,8-Tetrahydrofolate → Dihydrolipolprotein H2S2X + 5,10-Methylenetetrahydrofolate + Ammonium in the cytosol. Glycine cleavage complex (EC 2.1.2.10), encoded by k141_8_18.

Alternate Carbon, Ascorbate and Aldarate Metabolism
- 2,5-diketo-D-gluconate + H+ + NADPH → 2-Dehydro-D-gluconate + NADP+ in the cytosol. 2 5 diketo D gluconate reductase, encoded by k141_35_45.
- D-Glucuronate + H2O + NAD+ ⇌ D-Glucarate + 2 H+ + NADH in the cytosol. Glucoronate dehydrogenase, no gene assigned.

NAD Metabolism
- Deamino-NAD+ + H2O → AMP + 2 H+ + Nicotinate D-ribonucleotide in the cytosol. Deamino-NAD+ nucleotidohydrolase (EC 3.6.1.22, 3.6.1.9), encoded by k141_8_16.
- ATP + Deamino-NAD+ + L-Glutamine + H2O → AMP + L-Glutamate + H+ + NAD+ + Diphosphate in the cytosol. Nicotinate-mononucleotide adenylyltransferase (EC 6.3.5.1), encoded by k141_35_219.

Pyrimidine catabolism
- 5,6-dihydrouracil + NADP+ ⇌ H+ + NADPH + Uracil in the cytosol. Dihydrouracil dehydrogenase (NADP) (EC 1.3.1.2), encoded by k141_33_47 or (k141_33_47 and k141_58_65).

Fatty Acid Degradation
- ATP + CoA + Tetradecanoate (n-C14:0) → AMP + Diphosphate + Tetradecanoyl-CoA (n-C14:0CoA) in the cytosol. Fatty acid  CoA ligase  tetradecanoate, encoded by k141_33_33 or k141_33_38 or k141_33_90 or k141_47_89.
- (R)-3-Hydroxybutyryl-CoA + H2O → (R)-3-Hydroxybutanoate + CoA + H+ in the cytosol. R hydroxy acyl CoA thioesterase  C40, encoded by k141_56_232.

Methane metabolism
- Formate + NAD+ → CO2 + NADH in the cytosol. Formate dehydrogenase (EC 1.2.1.2), encoded by k141_56_136.

Cholesterol metabolism
- Farnesyl diphosphate + Isopentenyl diphosphate → Geranylgeranyl diphosphate + Diphosphate in the cytosol. Farnesyltranstransferase (EC 2.5.1.29), encoded by k141_35_194 or k141_35_20.

Lysine degradation
- Glutaryl-CoA mitochondria ⇌ Crotonoyl-CoA + CO2 + H+ in the cytosol. GCDH, no gene assigned.
- 2 Oxoadipate + Lipoamide + H+ → S-Glutaryldihydrolipoamide + CO2 in the cytosol. OGDE1, no gene assigned.

Glucan Metabolism
- Beta-1,3/1,4-glucan (Barley, n=4, Glc beta1->3,4 Glc) + 3 H2O → 4 D-Glucose in the cytosol. Glucan hydrolysis by beta-1,4- and beta-1,3 glucosidase, encoded by k141_16_35 or k141_16_41.
- Beta-1,3/1,4-glucan (Barley, n=6, Glc beta1->3,4 Glc) + 5 H2O → 6 D-Glucose in the cytosol. Glucan hydrolysis by beta-1,4- and beta-1,3 glucosidase, encoded by k141_16_35 or k141_16_41.

Putative Transporters
- 4-Aminobutanoate [cytosol] + L-Glutamate [extracellular space] ⇌ 4-Aminobutanoate [extracellular space] + L-Glutamate [cytosol]. 4-aminobutyrate/glutamate antiport, encoded by k141_12_3.

Hydrogen production
- H+ + NADPH ⇌ Hydrogen + NADP+ in the cytosol. Bidirectional [NiFe] Hydrogenase (EC 1.12.1.3, 1.12.1.5), no gene assigned.

Sulfite metabolism
- Mercaptopyruvate + Sulfite → Pyruvate + Thiosulfate in the cytosol. 3-Mercaptopyruvate:Cyanide Sulfurtransferase, no gene assigned.

Citrate cycle (TCA cycle)
- Isocitrate + NAD+ ⇌ 2-Oxoglutarate + CO2 + NADH in the cytosol. Isocitrate dehydrogenase (NAD) (EC 1.1.1.286, 1.1.1.41), encoded by k141_8_23.

Lipids
- Acetyl-CoA + 17 H+ + 6 Malonyl CoA + 12 NADPH → 6 CO2 + 7 CoA + 5 H2O + 12 NADP+ + Tetradecanoate (n-C14:0) in the cytosol. B-ketoacyl synthetase (n-C14:0) (EC 2.3.1.41), encoded by k141_28_214.

Fatty acid elongation
- Acetyl-CoA + 20 H+ + 7 Malonyl CoA + 14 NADPH → 7 CO2 + 8 CoA + 6 H2O + Hexadecanoate (n-C16:0) + 14 NADP+ in the cytosol. B-ketoacyl synthetase (palmitate, n-C16:0) (EC 2.3.1.41, 2.3.1.85), encoded by k141_28_214.

L-alpha-aminoadipic acid (L-AAA) biosynthesis
- 2-Oxoglutarate + L-Lysine ⇌ L 2 Aminoadipate 6 semialdehyde + L-Glutamate in the cytosol. R00457, no gene assigned.

Laminarine Metabolism
- H2O + Laminaribiose → 2 D-Glucose in the cytosol. Laminaribiase, encoded by k141_16_35 or k141_16_41.

Alternate Carbon
- D-Mannose ⇌ D-Glucose in the cytosol. Manose epimerase, encoded by k141_58_108.

Terpenoid backbone biosynthesis
- 2-C-methyl-D-erythritol 2,4-cyclodiphosphate + Reduced ferredoxin + H+ ⇌ Oxidized ferredoxin + 1-hydroxy-2-methyl-2-(E)-butenyl 4-diphosphate + H2O in the cytosol. MECDPDH4E, encoded by k141_35_17.
- 2-C-methyl-D-erythritol 2,4-cyclodiphosphate + NADPH → 1-hydroxy-2-methyl-2-(E)-butenyl 4-diphosphate + H2O + NADP+ in the cytosol. 2C-methyl-D-erythritol 2,4 cyclodiphosphate dehydratase, encoded by k141_35_17.

Cysteine and methionine metabolism
- L-Methionine ⇌ D-Methionine in the cytosol. METRR, no gene assigned.

Mannitol Metabolism
- D-Mannitol + NAD+ → D-Fructose + H+ + NADH in the cytosol. Mannitol dehydrogenase (fructose) (EC 1.1.1.11, 1.1.1.67), encoded by k141_56_143.
- D-Mannitol + NAD+ ⇌ H+ + D-Mannose + NADH in the cytosol. Mannitol dehydrogenase (EC 1.1.1.255), encoded by k141_56_143.

Cofactor biosynthesis: Folate biosynthesis
- 2 H+ + 5,10-Methylenetetrahydrofolate + NADPH → 5-Methyltetrahydrofolate + NADP+ in the cytosol. 5, 10 methylenetetrahydrofolate reductase NADPH (EC 1.5.1.20), encoded by k141_33_54.

Nicotinate and nicotinamide metabolism
- H+ + Nicotinate + 5-Phospho-alpha-D-ribose 1-diphosphate ⇌ Nicotinate D-ribonucleotide + Diphosphate in the cytosol. NAPRTase (rev) (EC 2.4.2.11), encoded by k141_56_57.

Channel-type facilitator
- Nitrite [cytosol] ⇌ Nitrite [extracellular space]. Nitrite transport, extracellular, no gene assigned.
- Zinc [extracellular space] → Zinc [cytosol]. Cation Diffusion Facilitator (Cdf) Tcdb:2.A.4.2.3, encoded by k141_28_116.

beta-Alanine metabolism
- L-Carnosine + H2O → Beta-Alanine + L-Histidine in the cytosol. Nalpha-(beta-alanyl)-L-histidine hydrolase IR, encoded by k141_28_223.

Other
- H+ + Ammonia ⇌ Ammonium in the cytosol. Ammomnium proton dissociation, spontaneous (no gene).

NO3 transport
- Nitrate [extracellular space] ⇌ Nitrate [cytosol]. Nitrate transport, extracellular, no gene assigned.

Biomass and maintenance functions
- ATP + H2O → ADP + H+ + Phosphate in the cytosol. Nucleoside-triphosphatase (ATP) (EC 3.6.1.15, 3.6.1.3, 3.6.1.5, 3.6.1.8, 3.6.3.1, 3.6.3.10, 3.6.3.11, 3.6.3.12, 3.6.3.14, 3.6.3.15, 3.6.3.16, 3.6.3.17, 3.6.3.18, 3.6.3.19, 3.6.3.2, 3.6.3.20, 3.6.3.21, 3.6.3.22, 3.6.3.23, 3.6.3.24, 3.6.3.25, 3.6.3.26, 3.6.3.27, 3.6.3.28, 3.6.3.29, 3.6.3.3, 3.6.3.30, 3.6.3.31, 3.6.3.32, 3.6.3.33, 3.6.3.34, 3.6.3.35, 3.6.3.36, 3.6.3.37, 3.6.3.38, 3.6.3.39, 3.6.3.4, 3.6.3.40, 3.6.3.41, 3.6.3.42, 3.6.3.43, 3.6.3.44, 3.6.3.46, 3.6.3.47, 3.6.3.48, 3.6.3.49, 3.6.3.5, 3.6.3.50, 3.6.3.51, 3.6.3.52, 3.6.3.53, 3.6.3.54, 3.6.3.6, 3.6.3.7, 3.6.3.8, 3.6.3.9, 3.6.4.1, 3.6.4.10, 3.6.4.11, 3.6.4.12, 3.6.4.13, 3.6.4.2, 3.6.4.3, 3.6.4.4, 3.6.4.5, 3.6.4.6, 3.6.4.7, 3.6.4.8, 3.6.4.9), encoded by k141_50_30.
- ATP + H2O → ADP + H+ + Phosphate in the cytosol. ATP maintenance requirement (EC 3.6.1.15, 3.6.1.3, 3.6.1.5), no gene assigned.

Ubiquinone and other terpenoid-quinone biosynthesis
- All-trans-Heptaprenyl diphosphate + Isopentenyl diphosphate → All-trans-Octaprenyl diphosphate + Diphosphate in the cytosol. R05611, no gene assigned.

ORN transport
- ATP [cytosol] + H2O [cytosol] + Ornithine [extracellular space] → ADP [cytosol] + H+ [cytosol] + Ornithine [cytosol] + Phosphate [cytosol]. Ornithine transport via ABC system (EC 3.6.3.21), encoded by k141_56_334.

Vitamin B6 metabolism
- 2-Oxoglutarate + Pyridoxamine 5'-phosphate → D-Glutamate + Pyridoxal 5'-phosphate in the cytosol. P52O, no gene assigned.

TCA cycle
- ATP + Bicarbonate + Pyruvate → ADP + H+ + Oxaloacetate + Phosphate in the cytosol. Pyruvate carboxylase (EC 6.4.1.1), encoded by k141_58_88.
- Dihydrolipoamide + NAD+ → H+ + Lipoamide + NADH in the cytosol. Pyruvate dehydrogenase (dihydrolipoamide dehydrogenase) reversible (EC 1.8.1.4), encoded by k141_28_221.

Phenylalanine metabolism
- H2O + O2 + Phenethylamine → Hydrogen peroxide + Ammonium + Phenylacetaldehyde in the cytosol. Phenethylamine oxidase (EC 1.4.3.21, 1.4.3.22, 1.4.3.4, 1.4.3.6), no gene assigned.

Pyruvate metabolism/TCA Reactions
- Bicarbonate + Phosphoenolpyruvate → Oxaloacetate + Phosphate in the cytosol. Phosphoenolpyruvate carboxylase, encoded by k141_58_33.

Calvin cycle/Pentose phosphate pathway
- D-Fructose 6-phosphate + Phosphate → Acetyl phosphate + D-Erythrose 4-phosphate + H2O in the cytosol. Phosphoketolase (fructose-6-phosphate utilizing), encoded by k141_33_128.

Propanoate metabolism
- ATP + Bicarbonate + Propanoyl-CoA → ADP + H+ + (S)-Methylmalonyl-CoA + Phosphate in the cytosol. Propionyl-CoA carboxylase (EC 6.4.1.3), encoded by k141_56_84 or (k141_56_84 and k141_58_88).

Inorganic polyphosphates metabolism
- 47 GDP + Polyphosphate 50 → 47 GTP + Inorganic triphosphate in the cytosol. Polyphosphate utilization  GDP dependent, encoded by k141_58_164.
- 47 ATP + Inorganic triphosphate ⇌ 47 ADP + Polyphosphate 50 in the cytosol. Polyphosphate kinase  PolyP synthesis, encoded by k141_58_164.

CoA Biosynthesis
- D-4'-Phosphopantothenate + ATP + L-Cysteine → N-((R)-4-Phosphopantothenoyl)-L-cysteine + AMP + H+ + Diphosphate in the cytosol. 4'-Phosphopantothenate:L-cysteine ligase (EC 6.3.2.5), encoded by k141_56_310.

Translation
- Alpha-D-Ribose 5-phosphate + Uracil → H2O + Pseudouridine 5 phosphate in the cytosol. Pseudouridylate synthase, encoded by k141_35_69 or k141_56_306.

Raffinose Metabolism
- H2O + Raffinose → D-Fructose + Melibiose in the cytosol. Raffinose hydrolyzing enzyme (EC 3.2.1.26), encoded by k141_35_37.

Alternate Carbon source
- H2O + Raffinose → D-Fructose + Melibiose in the periplasm. Raffinose hydrolase (EC 3.2.1.26), encoded by k141_35_37.

Oxidoreduction of electron transfer metabolites
- H+ + NADPH + Succinyl-CoA ⇌ CoA + NADP+ + Succinic semialdehyde in the cytosol. Succinyl-coA reductase (NADPH) (EC 1.2.1.76), encoded by k141_56_147.

Phosphate and sulfur
- 3 H2O + Hydrogen sulfide + 3 NADP+ ⇌ 5 H+ + 3 NADPH + Sulfite in the cytosol. Sulfite reductase  NADPH2 (EC 1.8.1.2), no gene assigned.

Thiamin Biosynthesis
- L-Cysteine + 1-deoxy-D-xylulose + L-Tyrosine → 4-Hydroxy-benzyl alcohol + 4-Methyl-5-(2-hydroxyethyl)-thiazole + CO2 + H2O + 2 H+ + Ammonium + Pyruvate in the cytosol. THZSN, encoded by k141_58_124.

Tryptophan metabolism
- 2-Oxoglutarate + L-Tryptophan ⇌ L-Glutamate + Indolepyruvate in the cytosol. Tryptophan transaminase (EC 2.6.1.27), encoded by k141_16_13 or k141_28_79 or k141_56_25 or k141_56_74.

Aminosugar metabolism
- H2O + UDP-N-acetyl-D-glucosamine ⇌ N-Acetyl-D-mannosamine + H+ + UDP in the cytosol. UDP-N-acetyl-D-glucosamine 2-epimerase (Hydrolysis) (EC 3.2.1.183, 5.1.3.14, 5.1.3.7), encoded by k141_56_266.
- UDP-N-acetyl-D-glucosamine ⇌ UDP-N-acetyl-D-galactosamine in the cytosol. UDP-N-acetylglucosamine 4-epimerase (EC 5.1.3.2, 5.1.3.7), encoded by k141_56_219.

Peptidoglycan Metabolism
- Undecaprenyl-diphospho-N-acetylmuramoyl-L-alanyl-gamma-D-glutamyl-L-lysyl-D-alanyl-D-alanine + UDP-N-acetyl-D-glucosamine → H+ + Undecaprenyl-diphospho-N-acetylmuramoyl-(N-acetylglucosamine)-L-alanyl-gamma-D-glutamyl-L-lysyl-D-alanyl-D-alanine + UDP in the cytosol. UDP-N-acetylglucosamine-N-acetylmuramyl-(pentapeptide)pyrophosphoryl-undecaprenol N-acetylglucosamine transferase (EC 2.4.1.227), encoded by k141_35_108.

Coenzymes and prosthetic groups
- 5-amino-1-(5-phospho-D-ribosyl)imidazole + H2O → 4-Amino-5-hydroxymethyl-2-methylpyrimidine + Glycolaldehyde + 0.5 O2 + Phosphate in the cytosol. 4 amino 5 hydroxymethyl 2 methylpyrimidine synthetase, no gene assigned.